A KEGG organism pathway
Organism: Leuconostoc mesenteroides KFRI-MG (Prokaryotes > Bacteria > Bacilli > Leuconostoc)
Derived from the reference map by orthology, which does not show that the pathway is active here.

Interactions and regulation (reference wiring, genes placed by orthology)
* beta-Lactam antibiotics inhibits LMES_0579 [mrcA] and LMES_1022 [pbp2A].
* beta-Lactam antibiotics indirectly activates LMES_1684 [oppA] group (LMES_1684 [oppA], LMES_0283 [oppA], LMES_1567 [oppA], LMES_1683 [oppB], LMES_1682 [oppC], LMES_1681 [oppD], LMES_1680 [oppF]).

Genes
* LMES_1684: ABC-type oligopeptide transport system, periplasmic component [K15580]
* LMES_0283: ABC-type oligopeptide transport system, periplasmic component [K15580]
* LMES_1567: ABC-type oligopeptide transport system, periplasmic component [K15580]
* LMES_1683: ABC-type dipeptide/oligopeptide/nickel transport systems, permease component [K15581]
* LMES_1682: ABC-type dipeptide/oligopeptide/nickel transport systems, permease component [K15582]
* LMES_1681: ABC-type dipeptide/oligopeptide/nickel transport system, ATPase component [K15583]
* LMES_1680: ABC-type oligopeptide transport system, ATPase component [K10823]
* LMES_0579: Membrane carboxypeptidase (penicillin-binding protein) [K05366; EC 2.4.99.28, 3.4.16.4]
* LMES_1022: Membrane carboxypeptidase (penicillin-binding protein) [K12555; EC 2.4.99.28, 3.4.16.4]

This pathway is beta-Lactam resistance - Leuconostoc mesenteroides KFRI-MG.
KEGG pathway lmk01501
Class: Human Diseases > Drug resistance: antimicrobial

The beta-lactam antibiotics are the most widely used group of antibiotics, which exert their effect by interfering with the structural crosslinking of peptidoglycans in bacterial cell walls. Over the past decades, a rapid increase in the number of beta-lactam-resistant clinical isolates is observed. Bacterial resistance to beta-lactam antibiotics can be achieved by any of the following strategies: producing inactivating enzymes called beta-lactamases, altering the beta-lactam targets of penicillin-binding proteins (PBPs), reducing transport of beta-lactams into the periplasmic space via changes in porins, and using the mechanisms for exclusion of beta-lactams by way of efflux pumps. Resistance may result from intrinsic properties of organisms, through gene mutations, and through plasmid- and transposon-specified genes.
